SRR9219929.asm1 (Gibbons-Lab/2021_microbiome_course_data): Riboflavin metabolism
Organism: an organism or community that the file does not name
3 reactions and 4 genes.
The model file names no subsystems; reactions are grouped by the subsystem or pathway that their identifiers have in BiGG, VMH, KEGG or MetaCyc, so a group may be only a fragment of its pathway.

- FMN C17H19N4O9P + H2O => Phosphate + Riboflavin C17H20N4O6 in the cytosol. Acid phosphatase (FMN) (EC 3.1.3.102, 3.1.3.2), encoded by k141_131_11 or k141_44_16.
- GTP + 3 H2O => 2 5 Diamino 6 hydroxy 4 5 phosphoribosylamino pyrimidine + Formate + 2 H+ + Diphosphate in the cytosol. GTP cyclohydrolase II, encoded by k141_330_17.
- 2 5 Diamino 6 hydroxy 4 5 phosphoribosylamino pyrimidine + H2O + H+ => 5-Amino-6-(5'-phosphoribosylamino)uracil + Ammonium in the cytosol. Diaminohydroxyphosphoribosylaminopyrimidine deaminase, encoded by k141_330_19.

Genes: k141_131_11, k141_44_16, k141_330_19, k141_330_17